One subsystem of AGORA 1.03 Mycobacterium fortuitum subsp. fortuitum DSM 46621, a genome-scale metabolic model of Mycobacterium fortuitum subsp. fortuitum DSM 46621: 159 reactions and 109 genes.

reaction | equation | compartment | EC | gene rule | PMID
Demand for ATP, Cytosolic | ATP + H2O -> ADP + H+ + phosphate | cytosol | - | - | -
DNA replication | -> DNA replication | cytosol | - | g.25575.CDS.693 and g.25575.CDS.4515 and (g.25575.CDS.3120 or g.25575.CDS.153) and unknown gene and g.25575.CDS.5045 and g.25575.CDS.2007 and g.25575.CDS.4541 and g.25575.CDS.1536 and g.25575.CDS.2418 and (g.25575.CDS.4973 or g.25575.CDS.4608 or g.25575.CDS.2804) and g.25575.CDS.2359 and unknown gene and g.25575.CDS.867 and g.25575.CDS.4606 and g.25575.CDS.2061 and g.25575.CDS.1905 and g.25575.CDS.1398 and g.25575.CDS.5114 and g.25575.CDS.1170 and g.25575.CDS.5346 and g.25575.CDS.3983 and unknown gene and g.25575.CDS.119 | -
Protein biosynthesis | -> Protein biosynthesis | cytosol | - | g.25575.CDS.1334 and g.25575.CDS.1907 and g.25575.CDS.3944 and g.25575.CDS.1021 and g.25575.CDS.4535 and g.25575.CDS.5468 and g.25575.CDS.4190 and g.25575.CDS.1410 and unknown gene and g.25575.CDS.3994 and g.25575.CDS.5116 and g.25575.CDS.5341 and g.25575.CDS.5799 and g.25575.CDS.1678 and g.25575.CDS.5629 and g.25575.CDS.1865 and g.25575.CDS.1180 and unknown gene and g.25575.CDS.4598 and (g.25575.CDS.1182 or g.25575.CDS.4520) and g.25575.CDS.4405 and g.25575.CDS.1898 and g.25575.CDS.5954 and g.25575.CDS.3539 and g.25575.CDS.2873 and g.25575.CDS.4901 and g.25575.CDS.1955 and g.25575.CDS.1238 and g.25575.CDS.4941 and g.25575.CDS.5482 and g.25575.CDS.4682 and unknown gene and g.25575.CDS.5224 and g.25575.CDS.5222 and g.25575.CDS.1491 and g.25575.CDS.4883 and g.25575.CDS.1161 and g.25575.CDS.5071 and g.25575.CDS.2810 and g.25575.CDS.4246 and g.25575.CDS.175 and g.25575.CDS.1580 and g.25575.CDS.1543 and g.25575.CDS.4579 and unknown gene and g.25575.CDS.1152 and g.25575.CDS.3416 and g.25575.CDS.4005 and g.25575.CDS.1847 and (g.25575.CDS.1401 or g.25575.CDS.4298) and g.25575.CDS.2429 and g.25575.CDS.5677 and g.25575.CDS.6047 and g.25575.CDS.5352 and (g.25575.CDS.5430 or g.25575.CDS.4876) and g.25575.CDS.4155 and g.25575.CDS.5773 and g.25575.CDS.4025 and g.25575.CDS.3667 and g.25575.CDS.5867 and g.25575.CDS.2427 and g.25575.CDS.4765 and g.25575.CDS.1929 and g.25575.CDS.3803 and g.25575.CDS.1345 and (g.25575.CDS.2257 or g.25575.CDS.4408) and g.25575.CDS.4048 and g.25575.CDS.4015 and g.25575.CDS.1369 and unknown gene and g.25575.CDS.1016 and g.25575.CDS.1982 and (g.25575.CDS.4652 or g.25575.CDS.1037) and g.25575.CDS.4360 and g.25575.CDS.5291 and g.25575.CDS.4362 and g.25575.CDS.4554 | -
RNA transcription | -> RNA transcription | cytosol | - | g.25575.CDS.5400 and g.25575.CDS.5596 and unknown genes and g.25575.CDS.4439 and unknown gene and g.25575.CDS.2790 and g.25575.CDS.1202 and g.25575.CDS.1420 and unknown gene and g.25575.CDS.4906 and g.25575.CDS.4330 and g.25575.CDS.4293 | -
Boundary reactions, cytosol, both ways: 4,5-dihydroxy-2,3-pentanedione; Produced biomass.
Boundary reactions, cytosol, leaves the system: L-homocysteine.
Boundary reactions, extracellular space, both ways: meso-2,6-Diaminoheptanedioate; (3,4-dihydroxyphenyl)acetate; L-dopa; 3-Dehydrochenodeoxycholate; 3-Dehydrocholate; 3-hydroxycinnamic acid; 3-Hydroxyphenylacetate; 3-(3-hydroxy-phenyl)propionate; 3-methyl-2-oxopentanoate; 4-Aminobenzoate; 4-hydroxybenzoate; (4-hydroxyphenyl)acetaldehyde; 5-hydroxy-L-tryptophan; chenodeoxycholate; L-cysteate(1-); acetate; acetaldehyde; N-acetyl-D-glucosamine; Adenosylcobalamin; D-alanine; L-alanine; L-alanyl-L-aspartate; L-alanyl-L-glutamine; L-alanyl-L-glutamate; L-alanylglycine; L-alanyl-L-histidine; L-alanyl-L-leucine; L-alanyl-L-threonine; Allantoin; D-Arabinose; L-arabinose; Arbutin; L-argininium(1+); Arsenobetaine; L-asparagine; arsenite; arsenate; L-aspartate(1-); butanesulfonate; calcium(2+); Cob(I)alamin; Cob(II)alamin; Cadmium; L-cysteinylglycine; Cholate; Citrate; Chloride; carbon dioxide; Co2+; cytosine; Cu2+; L-cysteine; Deoxycytidine; 2,3-dihydroxicinnamic acid; 3-(2,3-Dihydroxyphenyl)propanoate; dopaminium(1+); etha; ethanesulfonate; ethanol; Fe2+; Fe3+; D-Fructose; galactitol; D-Glucosamine; glycolaldehyde; D-glucose; L-glutamine; L-glutamate(1-); Glycine; Glycyl-L-asparagine; Glycyl-L-aspartate; glycine betaine; Glycerol; Glycerol 3-phosphate; Gly-Cys; Glycyl-L-glutamine; Glycyl-L-glutamate; Glycylleucine; Glycyl-L-methionine; Glycylphenylalanine; Glycylproline; Glycyl-L-tyrosine; Reduced glutathione; Guanine; proton; Water; Hydrogen sulfide; hexanesulfonate; Hg2+; L-histidine; histamium; Hypoxanthine; L-isoleucine; indole-3-acetate; Isethionic acid; potassium; L-leucine; L-lysinium(1+); Maltose; Maltohexaose; maltotriose; D-Mannose; L-methionine; L-methionyl-L-alanine; magnesium; Mn2+; D-Mannitol; 3-(n-Morpholino)Propanesulfonic Acid; methanesulfonate; Sodium; Nicotinate; Ammonium; nickel; NMN; Nitrite; Nitrate; O2; octadecanoate (n-C18:0); Lead; L-phenylalanine; Protoheme; hydrogenphosphate; propionate; Diphosphate; L-proline; Putrescine; Pyridoxamine; Pyridoxal; Pyridoxine; Salicin; D-glucitol; D-serine; L-serine; sulfate; Spermidine; serotonin(1+); Succinate; Sucrose; sulfoacetate; Taurine; Thiamin; L-threonine; Trehalose; L-tryptophan; tryptaminium; thiosulfate(2-); tyraminium; L-tyrosine; uracil; Urea.
Boundary reactions, extracellular space, both ways: L-valine; Zinc.

Genes: g.25575.CDS.693, g.25575.CDS.4515, g.25575.CDS.3120, g.25575.CDS.153, g.25575.CDS.5045, g.25575.CDS.2007, g.25575.CDS.4541, g.25575.CDS.1536, g.25575.CDS.2418, g.25575.CDS.4973, g.25575.CDS.4608, g.25575.CDS.2804, g.25575.CDS.2359, g.25575.CDS.867, g.25575.CDS.4606, g.25575.CDS.2061, g.25575.CDS.1905, g.25575.CDS.1398, g.25575.CDS.5114, g.25575.CDS.1170, g.25575.CDS.5346, g.25575.CDS.3983, g.25575.CDS.119, g.25575.CDS.1334, g.25575.CDS.1907, g.25575.CDS.3944, g.25575.CDS.1021, g.25575.CDS.4535, g.25575.CDS.5468, g.25575.CDS.4190, g.25575.CDS.1410, g.25575.CDS.3994, g.25575.CDS.5116, g.25575.CDS.5341, g.25575.CDS.5799, g.25575.CDS.1678, g.25575.CDS.5629, g.25575.CDS.1865, g.25575.CDS.1180, g.25575.CDS.4598, g.25575.CDS.1182, g.25575.CDS.4520, g.25575.CDS.4405, g.25575.CDS.1898, g.25575.CDS.5954, g.25575.CDS.3539, g.25575.CDS.2873, g.25575.CDS.4901, g.25575.CDS.1955, g.25575.CDS.1238, g.25575.CDS.4941, g.25575.CDS.5482, g.25575.CDS.4682, g.25575.CDS.5224, g.25575.CDS.5222, g.25575.CDS.1491, g.25575.CDS.4883, g.25575.CDS.1161, g.25575.CDS.5071, g.25575.CDS.2810, g.25575.CDS.4246, g.25575.CDS.175, g.25575.CDS.1580, g.25575.CDS.1543, g.25575.CDS.4579, g.25575.CDS.1152, g.25575.CDS.3416, g.25575.CDS.4005, g.25575.CDS.1847, g.25575.CDS.1401, g.25575.CDS.4298, g.25575.CDS.2429, g.25575.CDS.5677, g.25575.CDS.6047, g.25575.CDS.5352, g.25575.CDS.5430, g.25575.CDS.4876, g.25575.CDS.4155, g.25575.CDS.5773, g.25575.CDS.4025, g.25575.CDS.3667, g.25575.CDS.5867, g.25575.CDS.2427, g.25575.CDS.4765, g.25575.CDS.1929, g.25575.CDS.3803, g.25575.CDS.1345, g.25575.CDS.2257, g.25575.CDS.4408, g.25575.CDS.4048, g.25575.CDS.4015, g.25575.CDS.1369, g.25575.CDS.1016, g.25575.CDS.1982, g.25575.CDS.4652, g.25575.CDS.1037, g.25575.CDS.4360, g.25575.CDS.5291, g.25575.CDS.4362, g.25575.CDS.4554, g.25575.CDS.5400, g.25575.CDS.5596, g.25575.CDS.4439, g.25575.CDS.2790, g.25575.CDS.1202, g.25575.CDS.1420, g.25575.CDS.4906, g.25575.CDS.4330, g.25575.CDS.4293

Subsystem: Exchange/demand reaction